ArabidopsisCoreModel (emilpaulitz/PCM): import,import
Organism: an organism or community that the file does not name
3 reactions.

Boundary reactions, cytosol, closed by default: Sucrose.
Boundary reactions, chloroplast, closed by default: Starch, X+5 glucose units; O2.